# Cardiolipin Biosynthesis CL(a-13:0/a-15:0/i-15:0/i-18:0) (SMP0044140, PW045044)

Organism: Homo sapiens
Category: Disease

## Summary
Cardiolipin (CL) is an important component of the inner mitochondrial membrane where it constitutes about 20% of the total lipid composition. It is essential for the optimal function of numerous enzymes that are involved in mitochondrial energy metabolism. (Wikipedia) Cardiolipin biosynthesis occurs mainly in the mitochondria, but there also exists an alternative synthesis route for CDP-diacylglycerol that takes place in the endoplasmic reticulum. This second route may supplement this pathway. All membrane-localized enzymes are coloured dark green in the image. First, dihydroxyacetone phosphate (or glycerone phosphate) from glycolysis is used by the cytosolic enzyme glycerol-3-phosphate dehydrogenase [NAD(+)] to synthesize sn-glycerol 3-phosphate. Second, the mitochondrial outer membrane enzyme glycerol-3-phosphate acyltransferase esterifies an acyl-group to the sn-1 position of sn-glycerol 3-phosphate to form 1-acyl-sn-glycerol 3-phosphate (lysophosphatidic acid or LPA). Third, the enzyme 1-acyl-sn-glycerol-3-phosphate acyltransferase converts LPA into phosphatidic acid (PA or 1,2-diacyl-sn-glycerol 3-phosphate) by esterifying an acyl-group to the sn-2 position of the glycerol backbone. PA is then transferred to the inner mitochondrial membrane to continue cardiolipin synthesis. Fourth, magnesium-dependent phosphatidate cytidylyltransferase catalyzes the conversion of PA into CDP-diacylglycerol. Fifth, CDP-diacylglycerol--glycerol-3-phosphate 3-phosphatidyltransferase synthesizes phosphatidylglycerophosphate (PGP). Sixth, phosphatidylglycerophosphatase and protein-tyrosine phosphatase dephosphorylates PGP to form phosphatidylglycerol (PG). Last, cardiolipin synthase catalyzes the synthesis of cardiolipin by transferring a phosphatidyl group from a second CDP-diacylglycerol to PG. It requires a divalent metal cation cofactor. Newly synthesized cardiolipins undergo remodeling, a process carried out by the enzyme tafazzin. A mutated tafazzin gene disrupts this post-synthetic remodeling and causes Barth syndrome (BTHS), an X-linked human disease (PMID: 16973164). BTHS patients seem to lack acyl specificity and consequently, many potential cardiolipin species can exist (PMID: 16226238).

## Proteins
Phosphatidate cytidylyltransferase 2 (CDS2, O95674); Cardiolipin synthase (CRLS1, Q9UJA2); CDP-diacylglycerol--glycerol-3-phosphate 3-phosphatidyltransferase, mitochondrial (PGS1, Q32NB8); Glycerol-3-phosphate acyltransferase 1, mitochondrial (GPAM, Q9HCL2); Glycerol-3-phosphate dehydrogenase [NAD(+)], cytoplasmic (GPD1, P21695); Phosphatidylglycerophosphatase and protein-tyrosine phosphatase 1 (PTPMT1, Q8WUK0); 1-acyl-sn-glycerol-3-phosphate acyltransferase epsilon (AGPAT5, Q9NUQ2)

## Metabolites
Anteisopentadecanoyl-CoA; Anteisotridecanoyl-CoA; CDP-DG(a-13:0/a-15:0); CDP-DG(i-15:0/i-18:0); CL(a-13:0/a-15:0/i-15:0/i-18:0); Coenzyme A; Cytidine monophosphate; Cytidine triphosphate; Dihydroxyacetone phosphate; Glycerol 3-phosphate; Hydrogen Ion; LPA(a-13:0/0:0); NAD; NADH; PA(a-13:0/a-15:0); PG(a-13:0/a-15:0); PGP(a-13:0/a-15:0); Phosphate; Pyrophosphate; Water

## Reactions and transport
1. NADH + Dihydroxyacetone phosphate + Hydrogen Ion => NAD + Glycerol 3-phosphate; catalysed by Glycerol-3-phosphate dehydrogenase [NAD(+)], cytoplasmic (GPD1)
2. Anteisotridecanoyl-CoA + Glycerol 3-phosphate => Coenzyme A + LPA(a-13:0/0:0); catalysed by Glycerol-3-phosphate acyltransferase 1, mitochondrial (GPAM)
3. Anteisopentadecanoyl-CoA + LPA(a-13:0/0:0) => Coenzyme A + PA(a-13:0/a-15:0); catalysed by 1-acyl-sn-glycerol-3-phosphate acyltransferase epsilon (AGPAT5)
4. Cytidine triphosphate + PA(a-13:0/a-15:0) => CDP-DG(a-13:0/a-15:0) + Pyrophosphate; catalysed by Phosphatidate cytidylyltransferase 2 (CDS2); EC 2.7.7.41
5. CDP-DG(a-13:0/a-15:0) + Glycerol 3-phosphate => Cytidine monophosphate + PGP(a-13:0/a-15:0); catalysed by CDP-diacylglycerol--glycerol-3-phosphate 3-phosphatidyltransferase, mitochondrial (PGS1); EC 2.7.8.5
6. Water + PGP(a-13:0/a-15:0) => PG(a-13:0/a-15:0) + Phosphate; catalysed by Phosphatidylglycerophosphatase and protein-tyrosine phosphatase 1 (PTPMT1)
7. PG(a-13:0/a-15:0) + CDP-DG(i-15:0/i-18:0) => Cytidine monophosphate + CL(a-13:0/a-15:0/i-15:0/i-18:0); catalysed by Cardiolipin synthase (CRLS1)

## Linked pathways
Glycolysis via Dihydroxyacetone phosphate

## References
PMID 16678169, PMID 21173190, PMID 22409430, PMID 18238778, PMID 16460752, PMID 24549054, PMID 7772607, PMID 14702039, PMID 17974005